One subsystem of EMBL GEMs Mycobacterium komanii GPK 1020, a genome-scale metabolic model of Mycobacterium komanii GPK 1020: 20 reactions and 14 genes.
The model file names no subsystems; reactions are grouped by the subsystem or pathway that their identifiers have in BiGG, VMH, KEGG or MetaCyc, so a group may be only a fragment of its pathway.

1. Homoserine O trans acetylase, EC 2.3.1.31
   Acetyl-CoA + L-Homoserine <-> CoA + O Acetyl L homoserine  (cytosol)
   Genes: WP_090279547.1

2. O acetylhomoserine  thiol  lyase, EC 2.5.1.49
   Hydrogen sulfide + O Acetyl L homoserine -> Acetate + H+ + L-Homocysteine  (cytosol)
   Genes: WP_090281398.1

3. Adenosylhomocysteinase, EC 3.3.1.1
   S-Adenosyl-L-homocysteine + H2O <-> Adenosine + L-Homocysteine  (cytosol)
   Genes: WP_090281622.1

4. Cystathionine beta synthase, EC 4.2.1.22
   L-Homocysteine + L-Serine -> L-Cystathionine + H2O  (cytosol)
   Genes: WP_090280704.1

5. Cystathionine g lyase, EC 4.4.1.1
   L-Cystathionine + H2O -> 2-Oxobutanoate + L-Cysteine + Ammonium  (cytosol)
   Genes: WP_090281398.1

6. Metb1, EC 2.5.1.48
   L-Cysteine + O Acetyl L homoserine -> Acetate + L-Cystathionine + H+  (cytosol)
   Genes: WP_090281398.1

7. Cystathionine b-lyase, EC 4.4.1.8
   L-Cystathionine + H2O -> L-Homocysteine + Ammonium + Pyruvate  (cytosol)
   Genes: WP_090279549.1

8. Homocysteine S-methyltransferase, EC 2.1.1.10
   S-Adenosyl-L-methionine + L-Homocysteine -> S-Adenosyl-L-homocysteine + H+ + L-Methionine  (cytosol)
   Genes: WP_090276325.1

9. Cytosine 5 methyltransferase, EC 2.1.1.37
   S-Adenosyl-L-methionine + Cytosine <-> S-Adenosyl-L-homocysteine + H+ + 5-Methylcytosine  (cytosol)

10. Methionine adenosyltransferase, EC 2.5.1.6
   ATP + H2O + L-Methionine -> S-Adenosyl-L-methionine + Phosphate + Diphosphate  (cytosol)
   Genes: WP_090278791.1

11. Methionine oxidation (spontaneous)
   Hydrogen peroxide + L-Methionine -> H2O + L-Methionine Sulfoxide  (cytosol)
   Genes: none (spontaneous)

12. L-methionine-S-oxide reductase, EC 1.8.4.14
   L-Methionine Sulfoxide + Reduced thioredoxin -> H2O + L-Methionine + Oxidized thioredoxin  (cytosol)
   Genes: WP_090278125.1 or WP_090278127.1

13. Methionine oxidation 2 (spontaneous)
   Hydrogen peroxide + L-Methionine -> H2O + L-methionine-R-sulfoxide  (cytosol)
   Genes: none (spontaneous)

14. L-methionine-R-sulfoxide reductase, EC 1.8.4.14
   L-methionine-R-sulfoxide + Reduced thioredoxin -> H2O + L-Methionine + Oxidized thioredoxin  (cytosol)
   Genes: WP_090278127.1 or WP_090279085.1

15. Methionine synthase, EC 2.1.1.13
   5-Methyltetrahydrofolate + L-Homocysteine -> H+ + L-Methionine + 5,6,7,8-Tetrahydrofolate  (cytosol)
   Genes: WP_090274045.1 or WP_090277660.1

16. METS, EC 2.1.1.13
   5-Methyltetrahydrofolate + L-Homocysteine -> L-Methionine + 5,6,7,8-Tetrahydrofolate  (cytosol)
   Genes: WP_090274045.1

17. O-succinylhomoserine lyase (L-cysteine), EC 2.5.1.48
   L-Cysteine + O-Succinyl-L-homoserine -> L-Cystathionine + H+ + Succinate  (cytosol)
   Genes: WP_090281398.1 or (WP_090276053.1 and WP_090280715.1)

18. Homoserine O-succinyltransferase, EC 2.3.1.46
   L-Homoserine + Succinyl-CoA -> CoA + O-Succinyl-L-homoserine  (cytosol)

19. O-succinylhomoserine lyase (H2S), EC 2.5.1.48
   Hydrogen sulfide + O-Succinyl-L-homoserine -> H+ + L-Homocysteine + Succinate  (cytosol)
   Genes: WP_090281398.1

20. O succinylhomoserine lyase  elimination   reversible, EC 4.2.99.9
   H2O + O-Succinyl-L-homoserine -> 2-Oxobutanoate + H+ + Ammonium + Succinate  (cytosol)
   Genes: WP_090281398.1 or (WP_090276053.1 and WP_090280715.1)

Genes: WP_090281622.1, WP_090281398.1, WP_090279549.1, WP_090280704.1, WP_090276325.1, WP_090279547.1, WP_090278791.1, WP_090274045.1, WP_090277660.1, WP_090278125.1, WP_090278127.1, WP_090279085.1, WP_090276053.1, WP_090280715.1

Subsystem: Methionine Metabolism